Arginine and proline metabolism in an organism or community that the file does not name
Subsystem of E. coli iJR904 (bioasp/meneco-pp), a genome-scale metabolic model of an organism or community that the file does not name. It holds 22 reactions.
The model file names no subsystems; reactions are grouped by the subsystem or pathway that their identifiers have in BiGG, VMH, KEGG or MetaCyc, so a group may be only a fragment of its pathway.

reaction | equation | compartment | EC | gene rule | PMID
ABUTD: Aminobutyraldehyde dehydrogenase | 4-Aminobutanal + H2O + NAD+ -> 2 H+ + 4-Aminobutanoate + NADH | cytosol | 1.2.1.-, 1.2.1.19, 1.2.1.3 | - | -
ACOTA: Acetylornithine transaminase | N2-Acetyl-L-ornithine + 2-Oxoglutarate <-> glu-L + N-Acetyl-L-glutamate 5-semialdehyde | cytosol | 2.6.1.11 | - | -
NACODA: N-acetylornithine deacetylase | N-Acetyl-L-glutamate 5-semialdehyde + H2O -> L-Glutamate 5-semialdehyde + Acetate | cytosol | - | - | -
ACGS: N-acetylglutamate synthase | Acetyl-CoA + glu-L -> H+ + N-Acetyl-L-glutamate + CoA | cytosol | 2.3.1.1 | - | -
ACGK: Acetylglutamate kinase | N-Acetyl-L-glutamate + ATP C10H12N5O13P3 -> ADP C10H12N5O10P2 + N-Acetyl-L-glutamyl 5-phosphate | cytosol | 2.7.2.8 | - | -
AGMT: Agmatinase | Agmatine + H2O -> Urea CH4N2O + Putrescine | cytosol | 3.5.3.11 | - | -
SPMS: Spermidine synthase | S-Adenosylmethioninamine + Putrescine -> H+ + 5-Methylthioadenosine + Spermidine | cytosol | 2.5.1.16 | - | -
MTAN: Methylthioadenosine nucleosidase | 5-Methylthioadenosine + H2O -> Adenine + 5-Methylthio-D-ribose | cytosol | 3.2.2.16, 3.2.2.9 | - | -
SPMDAT2: Spermidine acetyltransferase (N8) | Acetyl-CoA + Spermidine -> H+ + N8-Acetylspermidine + CoA | cytosol | 2.3.1.57, 2.6.1.29 | - | -
ARGDCpp: Arginine decarboxylase | arg-L + H+ -> Agmatine + CO2 | periplasm | 4.1.1.19 | - | -
AST: Arginine succinyltransferase | arg-L + Succinyl-CoA -> N2-Succinyl-L-arginine + H+ + CoA | cytosol | 2.3.1.109 | - | -
CBPS: Carbamoyl-phosphate synthase (glutamine-hydrolysing) | 2 ATP C10H12N5O13P3 + gln-L + H2O + Bicarbonate -> 2 ADP C10H12N5O10P2 + 2 H+ + glu-L + Carbamoyl phosphate + Phosphate | cytosol | 6.3.5.5 | - | -
OCBT: Ornithine carbamoyltransferase | Carbamoyl phosphate + Ornithine <-> H+ + citr-L + Phosphate | cytosol | 2.1.3.3 | - | -
ARGSS: Argininosuccinate synthase | asp-L + ATP C10H12N5O13P3 + citr-L -> H+ + Diphosphate + N(omega)-(L-Arginino)succinate + AMP C10H12N5O7P | cytosol | 6.3.4.5 | - | -
MTRI: 5-methylthioribose-1-phosphate isomerase | 5-Methylthio-5-deoxy-D-ribose 1-phosphate <-> 5-Methylthio-5-deoxy-D-ribulose 1-phosphate | cytosol | 5.3.1.23 | - | -
MDRPD: 5-Methylthio-5-deoxy-D-ribulose 1-phosphate dehydratase | 5-Methylthio-5-deoxy-D-ribulose 1-phosphate -> H2O + 2,3-diketo-5-methylthio-1-phosphopentane | cytosol | 4.2.1.109 | - | -
DKMPPD: 2,3-diketo-5-methylthio-1-phosphopentane degradation reaction | 2,3-diketo-5-methylthio-1-phosphopentane + H2O + O2 -> 2 H+ + 2-keto-4-methylthiobutyrate + Phosphate + Formate | cytosol | - | - | -
ORNDC: Ornithine Decarboxylase | H+ + Ornithine -> Putrescine + CO2 | cytosol | 4.1.1.17 | - | -
SOTA: Succinylornithine transaminase | 2-Oxoglutarate + N2-Succinyl-L-ornithine -> glu-L + N2-Succinyl-L-glutamate 5-semialdehyde | cytosol | 2.6.1.81 | - | -
SGSAD: Succinylglutamic semialdehyde dehydrogenase | H2O + NAD+ + N2-Succinyl-L-glutamate 5-semialdehyde -> 2 H+ + N2-Succinyl-L-glutamate + NADH | cytosol | 1.2.1.71 | - | -
SSALx: Succinate-semialdehyde dehydrogenase (NAD) | H2O + NAD+ + Succinic semialdehyde -> Succinate + 2 H+ + NADH | cytosol | 1.2.1.16, 1.2.1.24 | - | -
SSALy: Succinate-semialdehyde dehydrogenase (NADP) | H2O + NADP+ + Succinic semialdehyde -> Succinate + 2 H+ + NADPH | cytosol | 1.2.1.16, 1.2.1.79 | - | -